GCA_025148125.1 (dienerlab/2026_strain_course): L-threonine degradation I
Organism: an organism or community that the file does not name
9 reactions and 6 genes.

- L-Serine → Pyruvate + NH3 in the cytosol. L-serine ammonia-lyase (EC 4.3.1.19), encoded by CP102267_1_3128.
- ATP + Acetate ⇌ ADP + Acetylphosphate in the cytosol. ATP:acetate phosphotransferase (EC 2.7.2.1), encoded by CP102267_1_1435.
- L-Threonine → NH3 + 2-Oxobutyrate in the cytosol. L-threonine ammonia-lyase (2-oxobutanoate-forming) (EC 4.3.1.19), encoded by CP102267_1_1449.
- CoA + 2-Oxobutyrate → Formate + Propionyl-CoA in the cytosol. propanoyl-CoA:formate C-propanoyltransferase (EC 2.3.1.-, 2.3.1.54), encoded by CP102267_1_2082.
- Phosphate + Propionyl-CoA ⇌ CoA + Propionyl phosphate in the cytosol. propanoyl-CoA:phosphate propanoyltransferase (EC 2.3.1.222), encoded by CP102267_1_1052 or CP102267_1_1434.
- ATP + Propionate ⇌ ADP + Propionyl phosphate in the cytosol. ATP:propanoate phosphotransferase (EC 2.7.2.15, 2.7.2.1), encoded by CP102267_1_1435.
- ATP + Butyrate ⇌ ADP + Butanoylphosphate in the cytosol. ATP:butanoate 1-phosphotransferase (EC 2.7.2.7, 2.7.2.1, 2.7.2.15, 2.7.2.14), no gene assigned.
- H+ + ATP + Isobutyrate ⇌ ADP + 2-Methylpropionyl phosphate in the cytosol. ATP:branched-chain-fatty-acid 1-phosphotransferase (EC 2.7.2.7, 2.7.2.1, 2.7.2.15, 2.7.2.14), no gene assigned.
- H2O + 2-iminiopropanoate → Pyruvate + NH3 in the cytosol. 2-iminopropanoate deaminase (EC 3.5.99.10), no gene assigned.